Fructose and mannose metabolism in Geobacillus stearothermophilus ATCC 7953
Subsystem of AGORA 1.03 Geobacillus stearothermophilus ATCC 7953, a genome-scale metabolic model of Geobacillus stearothermophilus ATCC 7953. It holds 10 reactions and 8 genes.

1. D-Fructose 1-Phosphate D-Glyceraldehyde-3-Phosphate-Lyase (FBA2), EC 4.1.2.13
   D-Fructose 1-phosphate <=> Dihydroxyacetone phosphate + D-Glyceraldehyde  (cytosol)
   Genes: g.241233.CDS.3001

2. Triokinase (TRIOK), EC 2.7.1.28
   ATP + D-Glyceraldehyde => ADP + Glyceraldehyde 3-phosphate + H+  (cytosol)
   Genes: g.241233.CDS.1913

3. Fucokinase (FK), EC 2.7.1.52
   ATP + L-fucose => ADP + L-Fucose 1-phosphate + H+  (cytosol)
   Genes: g.241233.CDS.2420

4. Hexokinase (D-Mannose:ATP) (HEX4), EC 2.7.1.1, 2.7.1.7
   ATP + D-Mannose => ADP + H+ + D-Mannose 6-phosphate  (cytosol)

5. Mannose-6-Phosphate Isomerase (MAN6PI), EC 5.3.1.8
   D-Mannose 6-phosphate <=> D-Fructose 6-phosphate  (cytosol)
   Genes: g.241233.CDS.2462

6. Phosphomannomutase (PMANM), EC 5.4.2.8
   D-Mannose 1-phosphate <=> D-Mannose 6-phosphate  (cytosol)
   Genes: g.241233.CDS.596

7. mannose-1-phosphate guanylyltransferase (MAN1PT), EC 2.7.7.13
   GTP + H+ + D-Mannose 1-phosphate => GDP-alpha-D-mannose(2-) + Diphosphate  (cytosol)
   Genes: g.241233.CDS.596 or g.241233.CDS.596

8. Mannose-1-Phosphate Guanylyltransferase (GDP) (MAN1PT2), EC 2.7.7.22
   GDP + H+ + D-Mannose 1-phosphate => GDP-alpha-D-mannose(2-) + phosphate  (cytosol)
   Genes: g.241233.CDS.775 or g.241233.CDS.775

9. xylose isomerase (XYLI2), EC 5.3.1.5
   D-glucose <=> D-Fructose  (cytosol)
   Genes: g.241233.CDS.2115

10. Hexokinase (D-Fructose:ATP) (HEX7), EC 2.7.1.1, 2.7.1.4
   ATP + D-Fructose => ADP + D-Fructose 6-phosphate + H+  (cytosol)
   Genes: g.241233.CDS.171